EMBL GEMs Enterorhabdus mucosicola DSM 19490: Threonine and Lysine Metabolism
Organism: Enterorhabdus mucosicola DSM 19490
11 reactions and 10 genes.
The model file names no subsystems; reactions are grouped by the subsystem or pathway that their identifiers have in BiGG, VMH, KEGG or MetaCyc, so a group may be only a fragment of its pathway.

reaction | equation | compartment | EC | gene rule | PMID
ASPK: Aspartate kinase | L-Aspartate + ATP ⇌ 4-Phospho-L-aspartate + ADP | cytosol | 2.7.2.4 | WP_028026844.1 | -
ASAD: Aspartate-semialdehyde dehydrogenase | L-Aspartate 4-semialdehyde + Nicotinamide adenine dinucleotide phosphate + Phosphate ⇌ 4-Phospho-L-aspartate + H+ + Nicotinamide adenine dinucleotide phosphate - reduced | cytosol | 1.2.1.11 | WP_035022034.1 | -
HSDy: Homoserine dehydrogenase (NADPH) | L-Homoserine + Nicotinamide adenine dinucleotide phosphate ⇌ L-Aspartate 4-semialdehyde + H+ + Nicotinamide adenine dinucleotide phosphate - reduced | cytosol | 1.1.1.3 | WP_028027849.1 | -
DHDPS: Dihydrodipicolinate synthase | L-Aspartate 4-semialdehyde + Pyruvate → 2,3-Dihydrodipicolinate + H+ + 2 H2O | cytosol | - | WP_028026309.1 | -
DHDPRy: Dihydrodipicolinate reductase (NADPH) | 2,3-Dihydrodipicolinate + H+ + Nicotinamide adenine dinucleotide phosphate - reduced → Nicotinamide adenine dinucleotide phosphate + 2,3,4,5-Tetrahydrodipicolinate | cytosol | 1.3.1.26 | WP_028026308.1 | -
THDPS: Tetrahydrodipicolinate succinylase | H2O + Succinyl-CoA + 2,3,4,5-Tetrahydrodipicolinate → Coenzyme A + N-Succinyl-2-L-amino-6-oxoheptanedioate | cytosol | 2.3.1.117 | WP_028026470.1 | -
SDPTA: Succinyldiaminopimelate transaminase | 2-Oxoglutarate + N-Succinyl-LL-2,6-diaminoheptanedioate ⇌ L-Glutamate + N-Succinyl-2-L-amino-6-oxoheptanedioate | cytosol | 2.6.1.17 | - | -
SDPDS: Succinyl-diaminopimelate desuccinylase | H2O + N-Succinyl-LL-2,6-diaminoheptanedioate → LL-2,6-Diaminoheptanedioate + Succinate | cytosol | 3.5.1.18 | WP_028027780.1 | -
DAPE: Diaminopimelate epimerase | LL-2,6-Diaminoheptanedioate ⇌ Meso-2,6-Diaminoheptanedioate | cytosol | 5.1.1.7 | WP_084636230.1 | -
DAPDC: Diaminopimelate decarboxylase | Meso-2,6-Diaminoheptanedioate + H+ → CO2 + L-Lysine | cytosol | 4.1.1.20 | WP_028027847.1 | -
THRS: Threonine synthase | H2O + O-Phospho-L-homoserine → Phosphate + L-Threonine | cytosol | 4.2.3.1 | WP_051191026.1 | -